Exchange and demand reactions in Parvimonas micra
Subsystem of KBase model GCF_000800295.1, a genome-scale metabolic model of Parvimonas micra. It holds 74 reactions.

Boundary reactions, extracellular space, leaves the system: CO2; Gly-Gln; Vitamin B12r; L-Arginine; Gly-Tyr; Gly-Phe; Riboflavin; ARSENOBETAINE; Glycine; Ornithine; ala-L-asp-L; BET; Gly-Cys; Gly-Leu; ala-L-glu-L; Salicin; GABA; L-Isoleucine; Sorbitol; Dulcose; D-Mannose; Hg2+; gly-glu-L; D-Mannitol; Sucrose; met-L-ala-L; Maltose; gly-asn-L; HYXN; Ala-His; Uracil; Ursin; Gly-Met; L-Leucine; Cys-Gly; Spermidine; Formate; ala-L-Thr-L; BIOT; L-Valine; Ala-Gln; Cd2+; Cbl; L-alanylglycine; Ala-Leu; chromate; gly-pro-L; L-Glutamate; GLUM; gly-asp-L; Putrescine; Pb; N-Acetyl-D-glucosamine; TRHL; Vitamin B12; D-Fructose.
Boundary reactions, extracellular space, both ways: Co2+; Zn2+; Mg; Mn2+; Cl-; fe3; D-Glucose; NH3; Na+; Phosphate; Ca2+; K+; O2; H+; H2O; Cu2+; Sulfate.
Boundary reactions, cytosol, leaves the system: Biomass.